Pathway: Arginine biosynthesis - Bifidobacterium breve 689b
KEGG pathway bbrv00220
Organism: Bifidobacterium breve 689b (Prokaryotes > Bacteria > Actinomycetota > Bifidobacterium)
Projected from a reference pathway through KEGG orthologs, so not all of it need apply to this organism.
Class: Metabolism > Amino acid metabolism

Ornithine biosynthesis, glutamate => ornithine (module M00028, complete in this genome):
1) L-Glutamate => N-Acetyl-L-glutamate. Acetyl-CoA + L-Glutamate <=> CoA + N-Acetyl-L-glutamate (R00259, EC 2.3.1.1). Catalysed by glutamate N-acetyltransferase / amino-acid N-acetyltransferase: B689b_0694.
2) N-Acetyl-L-glutamate => N-Acetyl-L-glutamate 5-phosphate. ATP + N-Acetyl-L-glutamate <=> ADP + N-Acetyl-L-glutamate 5-phosphate (R02649, EC 2.7.2.8). Catalysed by acetylglutamate kinase: B689b_0695.
3) N-Acetyl-L-glutamate 5-phosphate => N-Acetyl-L-glutamate 5-semialdehyde. N-Acetyl-L-glutamate 5-semialdehyde + Orthophosphate + NADP+ <=> N-Acetyl-L-glutamate 5-phosphate + NADPH + H+ (R03443, EC 1.2.1.38). Catalysed by N-acetyl-gamma-glutamyl-phosphate reductase: B689b_0693.
4) N-Acetyl-L-glutamate 5-semialdehyde => N-Acetylornithine. N-Acetylornithine + 2-Oxoglutarate <=> N-Acetyl-L-glutamate 5-semialdehyde + L-Glutamate (R02283, EC 2.6.1.11). Catalysed by acetylornithine/N-succinyldiaminopimelate aminotransferase: B689b_0696.
5) N-Acetylornithine <=> L-Ornithine. N-Acetylornithine + L-Glutamate <=> L-Ornithine + N-Acetyl-L-glutamate (R02282, EC 2.3.1.35). Catalysed by glutamate N-acetyltransferase / amino-acid N-acetyltransferase: B689b_0694.

Arginine biosynthesis, ornithine => arginine (module M00844, complete in this genome):
1) Carbamoyl phosphate + L-Ornithine => L-Citrulline. Carbamoyl phosphate + L-Ornithine <=> Orthophosphate + L-Citrulline (R01398, EC 2.1.3.3). Catalysed by ornithine carbamoyltransferase: B689b_0697.
2) L-Citrulline + L-Aspartate => N-(L-Arginino)succinate. ATP + L-Citrulline + L-Aspartate <=> AMP + Diphosphate + N-(L-Arginino)succinate (R01954, EC 6.3.4.5). Catalysed by argininosuccinate synthase: B689b_0699.
3) N-(L-Arginino)succinate => L-Arginine + Fumarate. N-(L-Arginino)succinate <=> Fumarate + L-Arginine (R01086, EC 4.3.2.1). Catalysed by argininosuccinate lyase: B689b_0706.

Ornithine-ammonia cycle (module M00978, partly present):
1) Ammonia => L-Glutamine. ATP + L-Glutamate + Ammonia <=> ADP + Orthophosphate + L-Glutamine (R00253, EC 6.3.1.2). Catalysed by glutamine synthetase: B689b_0681, B689b_1307.
2) L-Glutamine => Carbamoyl phosphate. 2 ATP + L-Glutamine + HCO3- + H2O <=> 2 ADP + Orthophosphate + L-Glutamate + Carbamoyl phosphate (R00575, EC 6.3.5.5). Catalysed by carbamoyl-phosphate synthase large subunit: B689b_0642; carbamoyl-phosphate synthase small subunit: B689b_0641.
3) Carbamoyl phosphate => L-Citrulline. Reaction R01398 (B689b_0697), as in step 1 of module M00844.
4) L-Citrulline => N-(L-Arginino)succinate. Reaction R01954 (B689b_0699), as in step 2 of module M00844.
5) N-(L-Arginino)succinate => L-Arginine. Reaction R01086 (B689b_0706), as in step 3 of module M00844.
6) L-Arginine => CO2 + Ammonia. Reaction R13308. No gene is listed for this step.

Further reactions:
- L-Glutamate <=> Ammonia. L-Glutamate + NADP+ + H2O <=> 2-Oxoglutarate + Ammonia + NADPH + H+ (R00248, EC 1.4.1.4). Catalysed by glutamate dehydrogenase (NADP+): B689b_0013.
- L-Glutamine => Ammonia. L-Glutamine + H2O <=> L-Glutamate + Ammonia (R00256, EC 6.3.5.5). Catalysed by carbamoyl-phosphate synthase large subunit: B689b_0642; carbamoyl-phosphate synthase small subunit: B689b_0641.
- 2-Oxoglutarate => L-Glutamate. L-Alanine + 2-Oxoglutarate <=> Pyruvate + L-Glutamate (R00258, EC 2.6.1.2). Catalysed by alanine-synthesizing transaminase: B689b_1015.
- 2-Oxoglutarate => L-Glutamate. L-Aspartate + 2-Oxoglutarate <=> Oxaloacetate + L-Glutamate (R00355, EC 2.6.1.1). Catalysed by aspartate aminotransferase: B689b_1759; aspartate aminotransferase: B689b_1003.

Compounds on the reference map, across all species:
CO2; Ammonia; L-Glutamate; 2-Oxoglutarate; L-Aspartate; L-Arginine; L-Glutamine; L-Ornithine; Urea; Fumarate; Carbamoyl phosphate; L-Citrulline; N-Acetylornithine; N-Acetyl-L-glutamate; Urea-1-carboxylate; N-Acetyl-L-glutamate 5-semialdehyde; N-(L-Arginino)succinate; N-Acetyl-L-glutamate 5-phosphate; N-Acetyl-L-citrulline; LysW-L-glutamate; LysW-L-glutamyl 5-phosphate; LysW-L-glutamate 5-semialdehyde; LysW-L-ornithine

Modules complete in this genome:
- Ornithine biosynthesis, glutamate => ornithine (M00028)
- Arginine biosynthesis, ornithine => arginine (M00844)

Related pathways:
- Citrate cycle (TCA cycle); Pyrimidine metabolism; Alanine, aspartate and glutamate metabolism; Arginine and proline metabolism; D-Amino acid metabolism; Nitrogen metabolism
